Tryptophan metabolism in Streptococcus agalactiae CCUG 37739
Subsystem of AGORA2 Streptococcus agalactiae CCUG 37739, a genome-scale metabolic model of Streptococcus agalactiae CCUG 37739, version 2.01. It holds 6 reactions and 6 genes.

- 5-hydroxy-L-tryptophan + H+ => CO2 + Serotonin in the cytosol. 5-Hydroxy-L-Tryptophan Decarboxy-Lyase (EC 4.1.1.28), encoded by SAG0062_RS112620 or WP_000019277.1.
- 5-hydroxykynurenine + H+ => 5-Hydroxykynurenamine + CO2 in the cytosol. 5-Hydroxykynurenamine Decarboxy-Lyase (EC 4.1.1.28), encoded by SAG0062_RS112620 or WP_000019277.1.
- 2 Acetyl-CoA <=> Acetoacetyl-CoA + CoA in the cytosol. Acetyl Coenzyme A C-Acetyltransferase (EC 2.3.1.9), encoded by SAG0062_RS117225 or (SAG0062_RS117225 or WP_000796102.1).
- 5-(beta-Formylethyl)-4,6-dihydroxypicolinate + H2O + NADP+ <=> 5-(beta-Carboxyethyl)-4,6-dihydroxypicolinate + 2 H+ + NADPH in the cytosol. 5-(2-Formylethyl)-4,6-dihydroxypicolinate: NADP+ Oxidoreductase, encoded by WP_000542452.1 or SAG0062_RS114135.
- 5-(beta-Formylethyl)-4,6-dihydroxypicolinate + H2O + NAD+ <=> 5-(beta-Carboxyethyl)-4,6-dihydroxypicolinate + 2 H+ + NADH in the cytosol. 5-(2-Formylethyl)-4,6-dihydroxypicolinate: NAD+ Oxidoreductase, encoded by SAG0062_RS114135 or WP_000542452.1.
- H+ + L-tryptophan => CO2 + Tryptamine in the cytosol. L-Tryptophan Decarboxy-Lyase (EC 4.1.1.28), encoded by SAG0062_RS112620 or WP_000019277.1.